Pantothenate and CoA biosynthesis in Lactobacillus jensenii
Subsystem of Lactobacillus jensenii SJ-7A-US (Tjmoutinho/Lactobacillus), a genome-scale metabolic model of Lactobacillus jensenii. It holds 8 reactions and 3 genes.
The model file names no subsystems; reactions are grouped by the subsystem or pathway that their identifiers have in BiGG, VMH, KEGG or MetaCyc, so a group may be only a fragment of its pathway.

reaction | equation | compartment | EC | gene rule | PMID
rxn12510_c: ATP:pantothenate 4'-phosphotransferase | ATP + PAN <=> ADP + H+ + 4-phosphopantothenate | cytosol | 2.7.1.33 | 575607_._3_._peg_._1216 or 575607_._3_._peg_._1216 | -
rxn09177_c: (R)-4'-Phosphopantothenate:L-cysteine ligase | CTP + L-Cysteine + 4-phosphopantothenate => PPi + CMP + 2 H+ + (R)-4'-Phosphopantothenoyl-L-cysteine | cytosol | 6.3.2.5 | 575607_._3_._peg_._733 | -
rxn03047_c: ATP:pantothenate 4'-phosphotransferase | ATP + N-Pantothenoylcysteine <=> ADP + H+ + (R)-4'-Phosphopantothenoyl-L-cysteine | cytosol | 2.7.1.33 | 575607_._3_._peg_._1216 | -
rxn02341_c: N-[(R)-4'-Phosphopantothenoyl]-L-cysteine carboxy-lyase | H+ + (R)-4'-Phosphopantothenoyl-L-cysteine => CO2 + Phosphopantetheine | cytosol | 4.1.1.36 | 575607_._3_._peg_._733 and 575607_._3_._peg_._733 | -
rxn02175_c: ATP:pantetheine-4'-phosphate adenylyltransferase | ATP + Phosphopantetheine <=> PPi + Dephospho-CoA | cytosol | 2.7.7.3 | 575607_._3_._peg_._597 | -
rxn02128_c: ATP:pantothenate 4'-phosphotransferase | ATP + Pantetheine <=> ADP + H+ + Phosphopantetheine | cytosol | 2.7.1.33, 2.7.1.34 | 575607_._3_._peg_._1216 | -
rxn06022_c: [Acyl-carrier-protein] 4'-pantetheine-phosphohydrolase | 2 H+ + Phosphopantetheine + apo-ACP => H2O + ACP | cytosol | 3.1.4.14 | - | -
rxn12512_c: (R)-4'-Phosphopantothenate:L-cysteine ligase | ATP + L-Cysteine + 4-phosphopantothenate => PPi + AMP + 2 H+ + (R)-4'-Phosphopantothenoyl-L-cysteine | cytosol | 6.3.2.5, 6.3.2.51 | 575607_._3_._peg_._733 | -

Genes: 575607_._3_._peg_._733, 575607_._3_._peg_._597, 575607_._3_._peg_._1216